Puniya2021 - Naive CD4+ T cell metabolic model (tkn-tub/bioelectrodynamics): Heme synthesis
Organism: Homo sapiens
17 reactions and 9 genes.

1. Bilirubin:NAD+ Oxidoreductase (HMR_4764), EC 1.3.1.24
   Biliverdin + H+ + NADH => Bilirubin + NAD+  (cytoplasm)
   Genes: BLVRB or BLVRA

2. HMR 4771 (HMR_4771)
   Uroporphyrinogeni + H2O <=> Hydroxymethylbilane  (cytoplasm)

3. Uroporphyrinogen-Iii Synthase (UPP3S), EC 4.2.1.75
   Hydroxymethylbilane => H2O + Uroporphyrinogen Iii  (cytoplasm)
   Genes: UROS
   Evidence: PMID 3174619

4. RE3637C, EC 6.2.1.3
   Uroporphyrinogen Iii => Uroporphyrin I + 6 H+  (cytoplasm)
   Evidence: PMID 11281297

5. Uroporphyrinogen Decarboxylase (Uroporphyrinogen Iii) (UPPDC1), EC 4.1.1.37
   4 H+ + Uroporphyrinogen Iii => 4 CO2 + Coproporphyrinogen Iii  (cytoplasm)
   Genes: UROD
   Evidence: PMID 3015909
   Note: Acts on a number of porphyrinogens, r0606

6. Coproporphyrinogen Oxidase (O2 Required) (CPPPGO), EC 1.3.3.3
   Coproporphyrinogen Iii + 2 H+ + Oxygen => 2 CO2 + 2 H2O + Protoporphyrinogen Ix  (cytoplasm)
   Genes: CPOX
   Evidence: PMID 8407975

7. Protoporphyrinogen Oxidase (HMR_4757), EC 1.3.3.4
   3 Oxygen + Protoporphyrinogen Ix => 3 Hydrogen Peroxide + Protoporphyrin  (cytoplasm)
   Genes: PPOX

8. Ferrochelatase, Cytosol (FCLTc)
   Iron (Fe2+) + Protoporphyrin => 2 H+ + Protoheme  (cytoplasm)
   Note: taken from RBC model

9. Protoporphyrinogen Ix Mitochondrial Transport (PPPG9tm)
   Protoporphyrinogen Ix [cytoplasm] <=> Protoporphyrinogen Ix [mitochondrion]
   Evidence: PMID 14623258
   Note: NCD. Benzodiazepine receptor PBR see also 17168567

10. Protoporphyrinogen Oxidase, Mitochondrial (PPPGOm), EC 1.3.3.4
   3 Oxygen + 2 Protoporphyrinogen Ix => 6 H2O + 2 Protoporphyrin  (mitochondrion)
   Genes: PPOX
   Evidence: PMID 8771201

11. Ferrochelatase, Mitochondrial (FCLTm), EC 4.99.1.1
   Iron (Fe2+) + Protoporphyrin => 2 H+ + Protoheme  (mitochondrion)
   Genes: FECH
   Evidence: PMID 7983009

12. Protoporphyrinogen Oxidase (Aerobic) (PPPGOc)
   1.5 Oxygen + Protoporphyrinogen Ix => 3 H2O + Protoporphyrin  (cytoplasm)
   Note: taken from RBC model

13. RE3052C, EC 1.1.1.184
   Coproporphyrinogen Iii => Coproporphyrin Iii + 6 H+  (cytoplasm)
   Evidence: PMID 11281297

14. Uroporphyrinogen Decarboxylase (HMR_4772), EC 4.1.1.37
   Uroporphyrinogeni + 4 H+ => 4 CO2 + Coproporphyrinogen I  (cytoplasm)
   Genes: UROD
   Evidence: PMID 17360334

15. RE3051 (RE3051C), EC 1.1.1.184
   Coproporphyrinogen I <=> Coproporphyrin I + 6 H+  (cytoplasm)
   Evidence: PMID 11281297

16. Porphobilinogen Synthase (PPBNGS), EC 4.2.1.24
   2 5-Amino-4-Oxopentanoate => 2 H2O + H+ + Porphobilinogen  (cytoplasm)
   Genes: ALAD

17. Hydroxymethylbilane Synthase (HMBS), EC 4.3.1.8
   H2O + 4 Porphobilinogen => Hydroxymethylbilane + 4 Ammonium  (cytoplasm)
   Genes: HMBS
   Evidence: PMID 2875434

Genes: CPOX, FECH, HMBS, PPOX, BLVRB, BLVRA, UROD, ALAD, UROS